One subsystem of The Consensus Genome-Scale Metabolic Model of Yeast (hongzhonglu/digital_cell_course), a genome-scale metabolic model of Saccharomyces cerevisiae S288C: 28 reactions and 1 gene.

- 4-hydroxy-2-oxoglutarate [cytoplasm] <-> 4-hydroxy-2-oxoglutarate [peroxisome]. 4-hydroxy-2-oxoglutarate transport, no gene assigned.
- O-acetylcarnitine [peroxisome] -> O-acetylcarnitine [cytoplasm]. acetylcarnitine transport, no gene assigned.
- 2-oxoglutarate [cytoplasm] <-> 2-oxoglutarate [peroxisome]. AKG transporter, peroxisome, no gene assigned.
- L-aspartate [cytoplasm] + L-glutamate [peroxisome] <-> L-aspartate [peroxisome] + L-glutamate [cytoplasm]. aspartate-glutamate transporter, no gene assigned.
- (R)-carnitine [cytoplasm] -> (R)-carnitine [peroxisome]. carnitine transport, no gene assigned.
- (R)-carnitine [cytoplasm] + O-acetylcarnitine [peroxisome] -> (R)-carnitine [peroxisome] + O-acetylcarnitine [cytoplasm]. carnitine-acetylcarnitine carrier, no gene assigned.
- CO2 [cytoplasm] <-> CO2 [peroxisome]. CO2 transport, no gene assigned.
- CoA [peroxisome] <-> CoA [cytoplasm]. coenzyme A transport, no gene assigned.
- diphosphate [cytoplasm] <-> diphosphate [peroxisome]. diphosphate transport, no gene assigned.
- decanoate [cytoplasm] <-> decanoate [peroxisome]. fatty acid transport, encoded by FAT1.
- palmitoleate [cytoplasm] <-> palmitoleate [peroxisome]. fatty acid transport, encoded by FAT1.
- octanoate [cytoplasm] <-> octanoate [peroxisome]. fatty acid transport, no gene assigned.
- glyoxylate [cytoplasm] <-> glyoxylate [peroxisome]. glyoxylate transport, no gene assigned.
- H+ [cytoplasm] <-> H+ [peroxisome]. H+ diffusion, no gene assigned.
- erythro-4-hydroxy-L-glutamic acid [cytoplasm] <-> erythro-4-hydroxy-L-glutamic acid [peroxisome]. L-erythro-4-hydroxyglutamate transport, no gene assigned.
- NMN [cytoplasm] <-> NMN [peroxisome]. NMN transport, no gene assigned.
- oxygen [cytoplasm] <-> oxygen [peroxisome]. O2 transport, no gene assigned.
- TRX1 disulphide [cytoplasm] <-> TRX1 disulphide [peroxisome]. oxidized thioredoxin transport, no gene assigned.
- TRX1 [cytoplasm] <-> TRX1 [peroxisome]. reduced thioredoxin transport, no gene assigned.
- L-tyrosine [cytoplasm] <-> L-tyrosine [peroxisome]. tyrosine transport, no gene assigned.
- H2O [cytoplasm] <-> H2O [peroxisome]. water diffusion, no gene assigned.
- butyrate [cytoplasm] <-> butyrate [peroxisome]. butyrate (n-C4:0) transport, cytoplasm-peroxisome, no gene assigned.
- hexanoate [cytoplasm] <-> hexanoate [peroxisome]. hexanoate (n-C6:0) transport, cytoplasm-peroxisome, no gene assigned.
- 3-(4-hydroxyphenyl)pyruvate [cytoplasm] + H+ [cytoplasm] <-> 3-(4-hydroxyphenyl)pyruvate [peroxisome] + H+ [peroxisome]. 3-(4-hydroxyphenyl)pyruvate transport, no gene assigned. added after Gapfilling (PR #185); seed:rxn09802; unknown transporter
- propionate [peroxisome] <-> propionate [cytoplasm]. propionate transport, cytosol, no gene assigned. added for FA ester pathways (PR #190)
- citrate [cytoplasm] + isocitrate [peroxisome] <-> citrate [peroxisome] + isocitrate [cytoplasm]. citrate/isocitrate antiport, no gene assigned.
- (S)-malate [cytoplasm] + citrate [peroxisome] <-> (S)-malate [peroxisome] + citrate [cytoplasm]. citrate/malate antiport, no gene assigned.
- (S)-malate [peroxisome] + oxaloacetate [cytoplasm] <-> (S)-malate [cytoplasm] + oxaloacetate [peroxisome]. malate/oxaloacetate shuttle, no gene assigned.

Subsystem: Transport [c, p]